One subsystem of SRR9220123.asm1 (Gibbons-Lab/2021_microbiome_course_data), a genome-scale metabolic model of an organism or community that the file does not name: 11 reactions and 4 genes.
The model file names no subsystems; reactions are grouped by the subsystem or pathway that their identifiers have in BiGG, VMH, KEGG or MetaCyc, so a group may be only a fragment of its pathway.

1. TNT nitroreductase 4 Hydroxylamino 2 6 dinitrotoluene
   H+ + 2 Nicotinamide adenine dinucleotide phosphate - reduced + 2 4 6 Trinitrotoluene => 4 Hydroxylamino 2 6 dinitrotoluene + H2O + 2 Nicotinamide adenine dinucleotide phosphate  (cytosol)
   Genes: k141_99_16

2. 2 4 6 dinitrotoluene meisenheimer dihydrideTNT derived hydroxylamines condensation
   4 Hydroxylamino 2 6 dinitrotoluene + 2 4 6 trinitrotoluene Meisenheimer dihydride complex => N N bis 3 5 dinitrotolyl amine + H2O + Nitrite  (cytosol)
   Genes: none (spontaneous)

3. N N bis 3 5 dinitrotolyl  amine extrusion pump
   N N bis 3 5 dinitrotolyl amine [cytosol] + H+ [periplasm] => N N bis 3 5 dinitrotolyl amine [extracellular space] + H+ [cytosol]
   Genes: k141_112_5 and k141_59_36

4. TNT nitroreductase 4 Hydroxylamino 2 6 dinitrotoluene
   H+ + 2 Nicotinamide adenine dinucleotide - reduced + 2 4 6 Trinitrotoluene => 4 Hydroxylamino 2 6 dinitrotoluene + H2O + 2 Nicotinamide adenine dinucleotide  (cytosol)
   Genes: k141_30_50 or k141_99_16

5. TNT nitroreductase 2 Hydroxylamino 4 6 dinitrotoluene
   H+ + 2 Nicotinamide adenine dinucleotide phosphate - reduced + 2 4 6 Trinitrotoluene => 2 Hydroxylamino 4 6 dinitrotoluene + H2O + 2 Nicotinamide adenine dinucleotide phosphate  (cytosol)
   Genes: k141_99_16

6. 2 4 6 dinitrotoluene meisenheimer dihydrideTNT derived hydroxylamines condensation
   2 Hydroxylamino 4 6 dinitrotoluene + 2 4 6 trinitrotoluene Meisenheimer dihydride complex => N 2 methyl 3 5 dinitrophenyl 4 methyl 3 5 dinitroaniline + H2O + Nitrite  (cytosol)
   Genes: none (spontaneous)

7. N  2 methyl 3 5 dinitrophenyl  4 methyl 3 5 dinitroaniline extrusion pump
   N 2 methyl 3 5 dinitrophenyl 4 methyl 3 5 dinitroaniline [cytosol] + H+ [periplasm] => N 2 methyl 3 5 dinitrophenyl 4 methyl 3 5 dinitroaniline [extracellular space] + H+ [cytosol]
   Genes: k141_112_5 and k141_59_36

8. TNT nitroreductase 2 Hydroxylamino 4 6 dinitrotoluene
   H+ + 2 Nicotinamide adenine dinucleotide - reduced + 2 4 6 Trinitrotoluene => 2 Hydroxylamino 4 6 dinitrotoluene + H2O + 2 Nicotinamide adenine dinucleotide  (cytosol)
   Genes: k141_99_16

9. TNT nitroreductase Meisenheimer monohydride complex forming
   H+ + Nicotinamide adenine dinucleotide phosphate - reduced + 2 2 4 6 Trinitrotoluene => Nicotinamide adenine dinucleotide phosphate + 2 2 4 6 Trinitrotoluene Meisenheimer monohydride complex  (cytosol)
   Genes: k141_99_16

10. TNT nitroreductase Meisenheimer dihydride complex forming
   H+ + Nicotinamide adenine dinucleotide phosphate - reduced + 2 2 4 6 Trinitrotoluene Meisenheimer monohydride complex => Nicotinamide adenine dinucleotide phosphate + 2 2 4 6 trinitrotoluene Meisenheimer dihydride complex  (cytosol)
   Genes: k141_99_16

11. 2 4 6 trinitrotoluene extrusion pump
   H+ [periplasm] + 2 4 6 Trinitrotoluene [cytosol] => H+ [cytosol] + 2 4 6 Trinitrotoluene [extracellular space]
   Genes: k141_112_5 and k141_59_36

Genes: k141_112_5, k141_59_36, k141_99_16, k141_30_50

Subsystem: Xenobiotic tolerance